tetradecanoate biosynthesis (mitochondria) in an organism or community that the file does not name
Subsystem of bin_134 (David-Lee86/min-com-choc), a genome-scale metabolic model of an organism or community that the file does not name. It holds 25 reactions and 4 genes.

1. acetoacetyl-[acyl-carrier protein] reductase (RXN-9514)
   an acetoacetyl-[acp] + NADPH + H+ => a (3R)-3-hydroxybutanoyl-[acp] + NADP+  (cytosol)
   Genes: bin_134_contig459_495_782_-

2. (3R)-3-hydroxybutanoyl-[acyl-carrier-protein] hydratase (4.2.1.58-RXN)
   a (3R)-3-hydroxybutanoyl-[acp] => H2O + a (2E)-but-2-enoyl-[acp]  (cytosol)

3. crotonyl-[acyl-carrier protein] reductase (NADP) (RXN-9515)
   a (2E)-but-2-enoyl-[acp] + NADPH + H+ => a butanoyl-[acp] + NADP+  (cytosol)

4. 3-oxoacyl-[acyl-carrier-protein] synthase (RXN-9648)
   a butanoyl-[acp] + malonyl-CoA + H+ => a 3-oxohexanoyl-[acp] + CO2 + CoA  (cytosol)
   Genes: (bin_134_contig436_4860_5273_+) or (bin_134_contig459_495_782_-) or (bin_134_contig436_3933_4277_+) or (bin_134_contig436_4279_4935_+)

5. 3-hydroxyhexanoyl-[acyl-carrier protein] reductase (RXN-9518)
   a 3-oxohexanoyl-[acp] + NADPH + H+ => a (3R)-3-hydroxyhexanoyl-[acp] + NADP+  (cytosol)
   Genes: bin_134_contig459_495_782_-

6. (3R)-3-Hydroxybutanoyl-[acyl-carrier-protein] hydro-lyase (RXN-9520)
   a (3R)-3-hydroxyhexanoyl-[acp] => a (2E)-hex-2-enoyl-[acp] + H2O  (cytosol)

7. trans hex-2-enoyl-[acp] reductase (RXN-9521)
   a (2E)-hex-2-enoyl-[acp] + NADPH + H+ => a hexanoyl-[acp] + NADP+  (cytosol)

8. 3-oxoacyl-[acyl-carrier-protein] synthase (RXN-9650)
   a hexanoyl-[acp] + malonyl-CoA + H+ => a 3-oxooctanoyl-[acp] + CO2 + CoA  (cytosol)
   Genes: (bin_134_contig436_4860_5273_+) or (bin_134_contig459_495_782_-) or (bin_134_contig436_3933_4277_+) or (bin_134_contig436_4279_4935_+)

9. 3-oxo-octanoyl-[acyl-carrier protein] reductase (RXN-9524)
   a 3-oxooctanoyl-[acp] + NADPH + H+ => a (3R)-3-hydroxyoctanoyl-[acp] + NADP+  (cytosol)
   Genes: bin_134_contig459_495_782_-

10. (3R)-3-hydroxyoctanoyl-[acyl-carrier protein] hydro-lyase (oct-2-enoyl-[acyl-carrier protein]-forming) (4.2.1.59-RXN)
   a (3R)-3-hydroxyoctanoyl-[acp] => a (2E)-oct-2-enoyl-[acp] + H2O  (cytosol)

11. trans oct-2-enoyl-[acyl-carrier protein] reductase (RXN-9526)
   a (2E)-oct-2-enoyl-[acp] + NADPH + H+ => an octanoyl-[acp] + NADP+  (cytosol)

12. 3-oxoacyl-[acyl-carrier-protein] synthase (RXN-9651)
   an octanoyl-[acp] + malonyl-CoA + H+ => a 3-oxodecanoyl-[acp] + CO2 + CoA  (cytosol)
   Genes: (bin_134_contig436_4860_5273_+) or (bin_134_contig459_495_782_-) or (bin_134_contig436_3933_4277_+) or (bin_134_contig436_4279_4935_+)

13. 3-oxo-decanoyl-[acyl-carrier protein] reductase (RXN-9528)
   a 3-oxodecanoyl-[acp] + NADPH + H+ => a (3R)-3-hydroxydecanoyl-[acp] + NADP+  (cytosol)
   Genes: bin_134_contig459_495_782_-

14. (3R)-3-hydroxydecanoyl-[acyl-carrier protein] hydro-lyase (RXN-9655)
   a (3R)-3-hydroxydecanoyl-[acp] => a (2E)-dec-2-enoyl-[acp] + H2O  (cytosol)

15. trans-Δ2-decenoyl-[acp]reductase (RXN-9530)
   a (2E)-dec-2-enoyl-[acp] + NADPH + H+ => a decanoyl-[acp] + NADP+  (cytosol)

16. 3-oxoacyl-[acyl-carrier-protein] synthase (RXN-9652)
   a decanoyl-[acp] + malonyl-CoA + H+ => a 3-oxododecanoyl-[acp] + CO2 + CoA  (cytosol)
   Genes: (bin_134_contig436_4860_5273_+) or (bin_134_contig459_495_782_-) or (bin_134_contig436_3933_4277_+) or (bin_134_contig436_4279_4935_+)

17. 3-oxo-dodecanoyl-[acyl-carrier protein] reductase (RXN-9532)
   a 3-oxododecanoyl-[acp] + NADPH + H+ => a (3R)-3-hydroxydodecanoyl-[acp] + NADP+  (cytosol)
   Genes: bin_134_contig459_495_782_-

18. (3R)-3-Hydroxybutanoyl-[acyl-carrier-protein] hydro-lyase (RXN-9533)
   a (3R)-3-hydroxydodecanoyl-[acp] => a (2E)-dodec-2-enoyl-[acp] + H2O  (cytosol)

19. trans dodec-2-enoyl-[acyl-carrier protein] reductase (RXN-9534)
   a (2E)-dodec-2-enoyl-[acp] + NADPH + H+ => a dodecanoyl-[acp] + NADP+  (cytosol)

20. Dodecanoyl-[acyl-carrier-protein] hydrolase (3.1.2.21-RXN)
   a dodecanoyl-[acp] + H2O => a soluble [acyl-carrier protein] + laurate + H+  (cytosol)

21. 3-oxoacyl-[acyl-carrier-protein] synthase (RXN-9653)
   a dodecanoyl-[acp] + malonyl-CoA + H+ => a 3-oxotetradecanoyl-[acp] + CO2 + CoA  (cytosol)
   Genes: (bin_134_contig436_4860_5273_+) or (bin_134_contig459_495_782_-) or (bin_134_contig436_3933_4277_+) or (bin_134_contig436_4279_4935_+)

22. 3-oxo-meristoyl-[acyl-carrier protein] reductase (RXN-9536)
   a 3-oxotetradecanoyl-[acp] + NADPH + H+ => a (3R)-3-hydroxytetradecanoyl-[acp] + NADP+  (cytosol)
   Genes: bin_134_contig459_495_782_-

23. (3R)-3-Hydroxypalmitoyl-[acyl-carrier-protein] hydro-lyase (RXN-9537)
   a (3R)-3-hydroxytetradecanoyl-[acp] => a (2E)-tetradec-2-enoyl-[acp] + H2O  (cytosol)

24. trans tetradec-2-enoyl-[acyl-carrier-protein] reductase (RXN-9538)
   a (2E)-tetradec-2-enoyl-[acp] + NADPH + H+ => a myristoyl-[acp] + NADP+  (cytosol)

25. myristoyl-ACP hydrolase activity (RXN-10727)
   a myristoyl-[acp] + H2O => a soluble [acyl-carrier protein] + tetradecanoate + H+  (cytosol)